Peptidoglycan biosynthesis in Companilactobacillus mindensis
Subsystem of Lactobacillus mindensis DSM 14500 (Tjmoutinho/Lactobacillus), a genome-scale metabolic model of Companilactobacillus mindensis. It holds 7 reactions and 5 genes.
The model file names no subsystems; reactions are grouped by the subsystem or pathway that their identifiers have in BiGG, VMH, KEGG or MetaCyc, so a group may be only a fragment of its pathway.

reaction | equation | compartment | EC | gene rule | PMID
UDP-N-acetylmuramoyl-L-alanyl-D-glutamate:L-lysine gamma-ligase (ADP-forming) | ATP + L-Lysine + UDP-N-acetylmuramoyl-L-alanyl-D-glutamate ⇌ ADP + Phosphate + H+ + UDP-N-acetylmuramoyl-L-alanyl-D-glutamyl-L-lysine | cytosol | 6.3.2.7 | 1423770_._3_._peg_._2140 | -
Undecaprenyl-diphosphate phosphohydrolase | H2O + Bactoprenyl diphosphate → Phosphate + 2 H+ + Undecaprenylphosphate | cytosol | 3.6.1.27 | 1423770_._3_._peg_._1163 | -
UDPMurAc(oyl-L-Ala-D-gamma-Glu-L-Lys-D-Ala-D-Ala):undecaprenyl-phosphate phospho-N-acetylmuramoyl-pentapeptide-transferase | Undecaprenylphosphate + UDPMurAc(oyl-L-Ala-D-gamma-Glu-L-Lys-D-Ala-D-Ala) ⇌ UMP + MurAc(oyl-L-Ala-D-gamma-Glu-L-Lys-D-Ala-D-Ala)-diphospho- undecaprenol | cytosol | 2.7.8.13 | 1423770_._3_._peg_._344 | -
UDP-N-acetylmuramoyl-L-alanyl-gamma-D-glutamyl-meso-2,6-diaminopimeloyl-D-alanyl-D-alanine:undecaprenyl-phosphate phospho-N-acetylmuramoyl-pentapeptide-transferase | Undecaprenylphosphate + UDP-N-acetylmuramoyl-L-alanyl-D-glutamyl-6-carboxy-L-lysyl-D-alanyl- D-alanine ⇌ UMP + Undecaprenyl-diphospho-N-acetylmuramoyl-L-alanyl-D-glutamyl-meso-2-6-diaminopimeloyl-D-alanyl-D-alanine | cytosol | 2.7.8.13 | 1423770_._3_._peg_._344 | -
UDP-N-acetyl-D-glucosamine:undecaprenyl-diphospho-N-acetylmuramoyl-L-alanyl-gamma-D-glutamyl-meso-2,6-diaminopimeloyl-D-alanyl-D-alanine 4-beta-N-acetylglucosaminlytransferase | UDP-N-acetylglucosamine + Undecaprenyl-diphospho-N-acetylmuramoyl-L-alanyl-D-glutamyl-meso-2-6-diaminopimeloyl-D-alanyl-D-alanine ⇌ UDP + Undecaprenyl-diphospho-N-acetylmuramoyl--N-acetylglucosamine-L-ala-D-glu-meso-2-6-diaminopimeloyl-D-ala-D-ala | cytosol | 2.4.1.227 | 1423770_._3_._peg_._346 | -
UDP-N-acetyl-D-glucosamine:N-acetyl-alpha-D-muramyl(oyl-L-Ala-gamma-D-Glu-L-Lys-D-Ala-D-Ala)-diphosphoundecaprenol 4-beta-N-acetylglucosaminlytransferase | UDP-N-acetylglucosamine + MurAc(oyl-L-Ala-D-gamma-Glu-L-Lys-D-Ala-D-Ala)-diphospho- undecaprenol ⇌ UDP + Undecaprenyl-diphospho-N-acetylmuramoyl-(N-acetylglucosamine)-L-alanyl-gamma-D-glutamyl-L-lysyl-D-alanyl-D-alanine | cytosol | 2.4.1.227 | 1423770_._3_._peg_._346 | -
Undecaprenyl-diphospho-N-acetylmuramoyl-(N-acetylglucosamine)-L-alanyl-gamma-D-glutamyl-L-lysyl-D-alanyl-D-alanine:ammonia ligase (ADP-forming) | ATP + NH3 + Undecaprenyl-diphospho-N-acetylmuramoyl-(N-acetylglucosamine)-L-alanyl-gamma-D-glutamyl-L-lysyl-D-alanyl-D-alanine → ADP + Phosphate + H+ + Undecaprenyl-diphospho-N-acetylmuramoyl-(N-acetylglucosamine)-L-alanyl-D-isoglutaminyl-L-lysyl-D-alanyl-D-alanine | cytosol | 6.3.5.- | 1423770_._3_._peg_._1814 | -

Genes: 1423770_._3_._peg_._346, 1423770_._3_._peg_._344, 1423770_._3_._peg_._2140, 1423770_._3_._peg_._1814, 1423770_._3_._peg_._1163